One subsystem of AAA028G02 (celawson87/reverseEcology), a genome-scale metabolic model of an organism or community that the file does not name: 11 reactions and 8 genes.
The model file names no subsystems; reactions are grouped by the subsystem or pathway that their identifiers have in BiGG, VMH, KEGG or MetaCyc, so a group may be only a fragment of its pathway.

- H2S + O-Acetyl-L-serine => Acetate + H+ + L-Cysteine in the cytosol. O3-Acetyl-L-serine acetate-lyase (adding hydrogen sulfide) (EC 2.5.1.47, 2.5.1.65), encoded by AAA028G02_CDS_2406.
- L-Cysteine + O-Acetyl-L-homoserine <=> Acetate + H+ + Cystathionine in the cytosol. O-Acetyl-L-homoserine succinate-lyase (adding cysteine) (EC 2.5.1.48), encoded by AAA028G02_CDS_2602.
- Acetyl-CoA + L-Homoserine => CoA + O-Acetyl-L-homoserine in the cytosol. Acetyl-CoA:L-homoserine O-acetyltransferase (EC 2.3.1.31), encoded by AAA028G02_CDS_1401.
- H2S2O3 + O-Acetyl-L-homoserine + trdrd => Acetate + Sulfite + Homocysteine + trdox in the cytosol. O-Acetyl-L-homoserine acetate-lyase (adding methanethiol), encoded by AAA028G02_CDS_1639.
- Homocysteine + 5-Methyltetrahydrofolate <=> L-Methionine + Tetrahydrofolate in the cytosol. 5-Methyltetrahydrofolate:L-homocysteine S-methyltransferase (EC 2.1.1.13), encoded by AAA028G02_CDS_2302.
- H2O + ATP + L-Methionine => Phosphate + PPi + S-Adenosyl-L-methionine in the cytosol. ATP:L-methione S-adenosyltransferase (EC 2.5.1.6), encoded by AAA028G02_CDS_2279.
- H2O + L-Methionine + trdox <=> L-Methionine S-oxide + trdrd in the cytosol. L-methionine:oxidized-thioredoxin S-oxidoreductase (EC 1.8.4.13, 1.8.4.14), encoded by AAA028G02_CDS_2596.
- H2O + S-Adenosyl-homocysteine <=> Homocysteine + Adenosine in the cytosol. S-Adenosyl-L-homocysteine hydrolase (EC 3.3.1.1), encoded by AAA028G02_CDS_2585.
- H2S + O-Acetyl-L-homoserine => Acetate + H+ + Homocysteine in the cytosol. O-Acetyl-L-homoserine acetate-lyase (adding methanethiol) (EC 2.5.1.49, 4.2.99.10), encoded by AAA028G02_CDS_1639.
- H2O + O-Succinyl-L-homoserine => NH3 + Succinate + H+ + 2-Oxobutyrate in the cytosol. O-Succinyl-L-homoserine succinate-lyase (adding cysteine) (EC 2.5.1.48, 4.3.1.-), encoded by AAA028G02_CDS_2602.
- H2S + O-Succinyl-L-homoserine => Succinate + H+ + Homocysteine in the cytosol. O-Succinyl-L-homoserine succinate-lyase (adding cysteine) (EC 2.5.1.-, 2.5.1.48), encoded by AAA028G02_CDS_1639.

Genes: AAA028G02_CDS_1639, AAA028G02_CDS_2602, AAA028G02_CDS_2406, AAA028G02_CDS_2302, AAA028G02_CDS_1401, AAA028G02_CDS_2279, AAA028G02_CDS_2585, AAA028G02_CDS_2596

Subsystem: Cysteine and methionine metabolism